One subsystem of EMBL GEMs Faecalibacterium prausnitzii A2 165, a genome-scale metabolic model of Faecalibacterium prausnitzii A2 165: 4 reactions and 2 genes.
The model file names no subsystems; reactions are grouped by the subsystem or pathway that their identifiers have in BiGG, VMH, KEGG or MetaCyc, so a group may be only a fragment of its pathway.

- H+ + Nicotinamide adenine dinucleotide phosphate - reduced + Oxidized thioredoxin => Nicotinamide adenine dinucleotide phosphate + Reduced thioredoxin in the cytosol. Thioredoxin reductase (NADPH) (EC 1.8.1.9), encoded by WP_005934826.1.
- L-Lactate + Menaquinone 8 => Menaquinol 8 + Pyruvate in the cytosol. L-Lactate dehydrogenase (menaquinone) (EC 1.1.2.3), encoded by WP_005933369.1.
- Menaquinol 8 [cytosol] + 2 H+ [periplasm] + Thiosulfate [periplasm] => 2 H+ [cytosol] + Menaquinone 8 [cytosol] + Hydrogen sulfide [periplasm] + Sulfite [periplasm]. Thiosulfate Dehydrogenase menaquinone 8  periplasm, no gene assigned.
- Menaquinol 8 [cytosol] + Trithionate [periplasm] => 4 H+ [cytosol] + Menaquinone 8 [cytosol] + Sulfite [periplasm] + Thiosulfate [periplasm]. Trithionate Reductase, no gene assigned.

Subsystem: Oxidative Phosphorylation